SRR9220244.asm1 (Gibbons-Lab/2021_microbiome_course_data): Nucleotides
Organism: an organism or community that the file does not name
7 reactions and 7 genes.
The model file names no subsystems; reactions are grouped by the subsystem or pathway that their identifiers have in BiGG, VMH, KEGG or MetaCyc, so a group may be only a fragment of its pathway.

1. Adenylate kinase (d form) (ADKd)
   DAMP + DATP <-> 2 DADP  (cytosol)
   Genes: k141_241_6

2. 3'-Phospho-5'-adenylyl sulfate 3'-phosphohydrolase (BPNT2), EC 3.1.3.7
   H2O + 3'-Phosphoadenylyl sulfate -> Adenosine 5'-phosphosulfate + Phosphate  (cytosol)
   Genes: k141_29_18

3. Adenylate kinase (CPK1)
   CMP + CTP <-> 2 CDP  (cytosol)
   Genes: k141_241_6

4. Adenylate kinase (CYTK2_1)
   CTP + DCMP <-> CDP + DCDP  (cytosol)
   Genes: k141_241_6

5. Nucleoside-diphosphatase (dUDP) (NDP8), EC 3.6.1.23
   DUDP + H2O -> DUMP + H+ + Phosphate  (cytosol)
   Genes: k141_273_26

6. Nucleoside-diphosphate kinase (ATP dIDP) (NDPK10), EC 2.7.4.6
   ATP + DIDP; 2'-deoxyinosine-5'-diphosphate(3-) <-> ADP + DITP(4-)  (cytosol)
   Genes: k141_132_65

7. Sulfate adenylyltransferase (SADT), EC 2.7.7.4
   ATP + H+ + Sulfate -> Adenosine 5'-phosphosulfate + Diphosphate  (cytosol)
   Genes: k141_64_96 or (k141_64_97 and k141_64_98)

Genes: k141_241_6, k141_29_18, k141_273_26, k141_132_65, k141_64_96, k141_64_97, k141_64_98